AGORA2 Enterococcus faecalis B56765: ROS detoxification
Organism: Enterococcus faecalis B56765
3 reactions and 3 genes.

1. Superoxide Dismutase, EC 1.15.1.1
   2 proton + 2 superoxide → Hydrogen peroxide + O2  (cytosol)
   Genes: Q97_RS13700

2. hydrogen peroxide reductase (thioredoxin), EC 1.11.1.7
   Hydrogen peroxide + Reduced thioredoxin → 2 Water + Oxidized thioredoxin  (cytosol)
   Genes: Q97_RS11145

3. Hydrogen-Peroxide:Hydrogen-Peroxide Oxidoreductase Ec:1.11.1.6
   2 Hydrogen peroxide → 2 Water + O2  (cytosol)
   Genes: Q97_RS10190

Genes: Q97_RS13700, Q97_RS11145, Q97_RS10190